iAF692_trimmed (PhysiCelldFBA/PhysiCelldFBA): Folate Metabolism
Organism: an organism or community that the file does not name
3 reactions and 2 genes.
The model file names no subsystems; reactions are grouped by the subsystem or pathway that their identifiers have in BiGG, VMH, KEGG or MetaCyc, so a group may be only a fragment of its pathway.

1. Methylenetetrahydrofolate dehydrogenase  NAD (MTHFD2i), EC 1.5.1.15
   5,10-Methylenetetrahydrofolate + NAD+ → 5,10-Methenyltetrahydrofolate + NADH  (cytosol)
   Genes: Mbar_A2315
   Rhea 22895, 22893; KEGG R01218; MetaNetX MNXR101750

2. Methenyltetrahydrofolate cyclohydrolase (MTHFC), EC 3.5.4.9, 1.5.1.15
   H2O + 5,10-Methenyltetrahydrofolate ⇌ 10-Formyltetrahydrofolate + H+  (cytosol)
   Genes: Mbar_A2315
   Rhea 23701, 23700; KEGG R01655; MetaNetX MNXR101748

3. 5 10 methylenetetrahydrofolatereductase  NADPH (MTHFR3), EC 1.5.1.20
   2 H+ + 5,10-Methylenetetrahydrofolate + NADPH → 5-Methyltetrahydrofolate + NADP+  (cytosol)
   Genes: Mbar_A2312
   Rhea 19817, 19818; KEGG R01224; MetaNetX MNXR101752